Tryptophan metabolism in Secundilactobacillus odoratitofui DSM 19909 = JCM 15043
Subsystem of Lactobacillus odoratitofui DSM 19909 = JCM 15043 (Tjmoutinho/Lactobacillus), a genome-scale metabolic model of Secundilactobacillus odoratitofui DSM 19909 = JCM 15043. It holds 3 reactions and 2 genes.
The model file names no subsystems; reactions are grouped by the subsystem or pathway that their identifiers have in BiGG, VMH, KEGG or MetaCyc, so a group may be only a fragment of its pathway.

1. rxn03366 (rxn03366_c), EC 1.2.1.-
   H2O + NADP + 5-(2'-Formylethyl)-4,6-dihydroxypicolinate <-> NADPH + 2 H+ + 5-(2'-Carboxyethyl)-4,6-dihydroxypicolinate  (cytosol)
   Genes: 1423776_._4_._peg_._2180

2. rxn03365 (rxn03365_c), EC 1.2.1.-
   H2O + NAD + 5-(2'-Formylethyl)-4,6-dihydroxypicolinate <-> NADH + 2 H+ + 5-(2'-Carboxyethyl)-4,6-dihydroxypicolinate  (cytosol)
   Genes: 1423776_._4_._peg_._2180

3. Indole-3-acetamide amidohydrolase (rxn02222_c), EC 3.5.1.4
   H2O + Indole-3-acetamide -> NH3 + Indoleacetate  (cytosol)
   Genes: 1423776_._4_._peg_._157

Genes: 1423776_._4_._peg_._2180, 1423776_._4_._peg_._157